Path2Models BMID000000142427: Dioxin degradation
Organism: Azotobacter vinelandii CA
8 reactions and 13 genes.
The model assigns no subsystems; reactions are grouped by the KEGG pathway of their KEGG reaction, so a group may be only a fragment of its pathway. Arrows are two-way because the pipeline did not curate directions.

1. R02601, EC 4.2.1.-, 4.2.1.80
   H2O + 2-Hydroxy-2,4-pentadienoate ⇌ 4-hydroxy-2-oxopentanoate  (intracellular)
   Genes: AvCA_08670 or AvCA_15110 or AvCA_30610

2. 4-hydroxy-2-oxopentanoate pyruvate-lyase (acetaldehyde-forming), EC 4.1.3.39
   pyruvate + acetaldehyde ⇌ 4-hydroxy-2-oxopentanoate  (intracellular)
   Genes: AvCA_08740 or AvCA_15130 or AvCA_30570 or AvCA_42120

3. acetaldehyde:NAD+ oxidoreductase (CoA-acetylating), EC 1.2.1.10
   H(+) + NADH(2-) + acetyl-CoA(4-) ⇌ CoA + acetaldehyde + NAD(+)  (intracellular)
   Genes: AvCA_08700 or AvCA_30580 or AvCA_42130

4. biphenyl,NADH2:oxygen oxidoreductase (2,3-hydroxylating), EC 1.14.12.18
   H(+) + NADH(2-) + biphenyl + dioxygen ⇌ (1S,2R)-3-phenylcyclohexa-3,5-diene-1,2-diol + NAD(+)  (intracellular)
   Genes: AvCA_42200

5. biphenyl,NADH:oxygen oxidoreductase (2,3-hydroxylating), EC 1.14.12.18
   H(+) + biphenyl + dioxygen + NADPH ⇌ (1S,2R)-3-phenylcyclohexa-3,5-diene-1,2-diol + NADP(+)  (intracellular)
   Genes: AvCA_42200

6. R05262, EC 1.14.12.18
   H(+) + dioxygen + NADPH + 4-chlorobiphenyl ⇌ NADP(+) + (1S,2R)-3-(4-chlorophenyl)cyclohexa-3,5-diene-1,2-diol  (intracellular)
   Genes: AvCA_42200

7. biphenyl,NADH:oxygen oxidoreductase (2,3-hydroxylating), EC 1.14.12.18
   H(+) + NADH(2-) + dioxygen + 4-chlorobiphenyl ⇌ (1S,2R)-3-(4-chlorophenyl)cyclohexa-3,5-diene-1,2-diol + NAD(+)  (intracellular)
   Genes: AvCA_42200

8. R03966, EC 5.3.2.-, 5.3.2.6
   (3E)-2-oxohex-3-enedioate ⇌ (3E)-2-oxohex-3-enedioate  (intracellular)
   Genes: AvCA_08790 or AvCA_45080